Path2Models BMID000000141595: Galactose metabolism
Organism: Nitratifractor salsuginis (strain DSM 16511 / JCM 12458 / E9I37-1)
12 reactions and 13 genes.
The model assigns no subsystems; reactions are grouped by the KEGG pathway of their KEGG reaction, so a group may be only a fragment of its pathway. Arrows are two-way because the pipeline did not curate directions.

- alpha-D-glucose 6-phosphate(2-) <-> alpha-D-glucose 1-phosphate(2-) in the intracellular. alpha-D-Glucose 1-phosphate 1,6-phosphomutase (EC 5.4.2.10, 5.4.2.2, 5.4.2.5, 5.4.2.6, 5.4.2.8), encoded by Nitsa_1006 or MetaCyc_GHWN_1033_MONOMER or MetaCyc_GHWN_1436_MONOMER.
- H(+) + diphosphate(3-) + UDP-D-glucose(2-) <-> H(+) + UTP (3-) + alpha-D-glucose 1-phosphate(2-) in the intracellular. UTP:alpha-D-glucose-1-phosphate uridylyltransferase (EC 2.7.7.9), encoded by Nitsa_0627 or Nitsa_1406 or MetaCyc_GHWN_648_MONOMER or MetaCyc_GHWN_1437_MONOMER.
- alpha-D-galactose 1-phosphate(2-) + UDP-D-glucose(2-) <-> alpha-D-glucose 1-phosphate(2-) + UDP-alpha-D-galactose in the intracellular. UDP-glucose:alpha-D-galactose-1-phosphate uridylyltransferase (EC 2.7.7.12), encoded by Nitsa_0988 or MetaCyc_GHWN_1015_MONOMER.
- UDP-D-glucose(2-) <-> UDP-alpha-D-galactose in the intracellular. UDP-glucose 4-epimerase (EC 5.1.3.2), encoded by Nitsa_1404 or MetaCyc_GHWN_1435_MONOMER.
- H(+) + diphosphate(3-) + UDP-alpha-D-galactose <-> H(+) + UTP (3-) + alpha-D-galactose 1-phosphate(2-) in the intracellular. UTP:alpha-D-galactose-1-phosphate uridylyltransferase (EC 2.7.7.10), encoded by Nitsa_0988.
- 2 H(+) + D-tagatose 1,6-bisphosphate + UDP <-> UTP (3-) + D-tagatofuranose 6-phosphate(2-) in the intracellular. UTP:D-Tagatose 6-phosphate 1-phosphotransferase (EC 2.7.1.11), encoded by Nitsa_1009.
- H(+) + D-tagatose 1,6-bisphosphate + ADP <-> ATP + D-tagatofuranose 6-phosphate(2-) in the intracellular. ATP:D-tagatose-6-phosphate 1-phosphotransferase (EC 2.7.1.11, 2.7.1.144, 2.7.1.145, 2.7.1.56), encoded by Nitsa_1009.
- 2 H(+) + D-tagatose 1,6-bisphosphate + CDP <-> CTP(3-) + D-tagatofuranose 6-phosphate(2-) in the intracellular. CTP:D-Tagatose 6-phosphate 1-phosphotransferase (EC 2.7.1.11), encoded by Nitsa_1009.
- 2 H(+) + D-tagatose 1,6-bisphosphate + IDP <-> ITP(3-) + D-tagatofuranose 6-phosphate(2-) in the intracellular. ITP:D-Tagatose 6-phosphate 1-phosphotransferase (EC 2.7.1.11), encoded by Nitsa_1009.
- UDP-alpha-D-galactose <-> UDP-alpha-D-galactofuranose in the intracellular. UDP-D-galactopyranose furanomutase (EC 5.4.99.9), no gene assigned.
- H(+) + alpha-D-glucose 6-phosphate(2-) + ADP <-> ATP + alpha-D-glucose in the intracellular. ATP:alpha-D-glucose 6-phosphotransferase (EC 2.7.1.1, 2.7.1.2), encoded by Nitsa_0987.
- H2O + alpha-D-glucose 6-phosphate(2-) <-> phosphate + alpha-D-glucose in the intracellular. alpha-D-Glucose 6-phosphate phosphohydrolase (EC 3.1.3.9), encoded by Nitsa_0987.